A KEGG organism pathway
Organism: Bifidobacterium animalis subsp. lactis V9 (Prokaryotes > Bacteria > Actinomycetota > Bifidobacterium)
Derived from the reference map by orthology, which does not show that the pathway is active here.

## Reactions
- Phenylpyruvate <=> L-Phenylalanine. L-Phenylalanine + 2-Oxoglutarate <=> Phenylpyruvate + L-Glutamate (R00694, EC 2.6.1.1, 2.6.1.9). Catalysed by aspartate aminotransferase: BalV_0297; histidinol-phosphate aminotransferase: BalV_1188; aspartate aminotransferase: BalV_0248.

The pathway described above: Phenylalanine metabolism - Bifidobacterium animalis subsp. lactis V9
KEGG pathway blv00360
Class: Metabolism > Amino acid metabolism
